JX_bin_27_pep (JianfengLiu1/Biohydrogen_GEMs_iMeta): Folate Metabolism
Organism: an organism or community that the file does not name
8 reactions and 8 genes.
The model file names no subsystems; reactions are grouped by the subsystem or pathway that their identifiers have in BiGG, VMH, KEGG or MetaCyc, so a group may be only a fragment of its pathway.

- ATP + Formate + 5,6,7,8-Tetrahydrofolate → 10-Formyltetrahydrofolate + ADP + Phosphate in the cytosol. Formate-tetrahydrofolate ligase (EC 6.3.4.3), encoded by JX_bin_27_GM000965.
- H2O + 5,10-Methenyltetrahydrofolate ⇌ 10-Formyltetrahydrofolate + H+ in the cytosol. Methenyltetrahydrofolate cyclohydrolase (EC 1.5.1.15, 3.5.4.9), encoded by JX_bin_27_GM000965 or JX_bin_27_GM001600.
- Glycine + NAD+ + 5,6,7,8-Tetrahydrofolate → CO2 + 5,10-Methylenetetrahydrofolate + NADH + Ammonium in the cytosol. Glycine Cleavage System (EC 1.4.4.2, 1.8.1.4, 2.1.2.10), encoded by JX_bin_27_GM000535 or (JX_bin_27_GM000225 and JX_bin_27_GM000536).
- 5,10-Methylenetetrahydrofolate + NADP+ ⇌ 5,10-Methenyltetrahydrofolate + NADPH in the cytosol. Methylenetetrahydrofolate dehydrogenase (NADP) (EC 1.5.1.5), encoded by JX_bin_27_GM000965 or JX_bin_27_GM001600.
- H2O + 5,10-Methenyltetrahydrofolate → 5-Formyltetrahydrofolate + H+ in the cytosol. Tetrahydrofolate aminomethyltransferase (EC 2.1.2.10), encoded by JX_bin_27_GM000856.
- 5-Formyltetrahydrofolate + H+ → H2O + 5,10-Methenyltetrahydrofolate in the cytosol. Aminomethyltransferase (EC 2.1.2.10), no gene assigned.
- 2 H+ + 5,10-Methylenetetrahydrofolate + NADH → 5-Methyltetrahydrofolate + NAD+ in the cytosol. 5,10-methylenetetrahydrofolate reductase (NADH) (EC 1.5.1.20), encoded by JX_bin_27_GM000913.
- 2 H+ + 5,10-Methylenetetrahydrofolate + NADPH → 5-Methyltetrahydrofolate + NADP+ in the cytosol. 5 10 methylenetetrahydrofolatereductase  NADPH (EC 1.5.1.20), encoded by JX_bin_27_GM001655.

Genes: JX_bin_27_GM000965, JX_bin_27_GM000535, JX_bin_27_GM000225, JX_bin_27_GM000536, JX_bin_27_GM001600, JX_bin_27_GM000913, JX_bin_27_GM001655, JX_bin_27_GM000856